One subsystem of GCF_009874155.1 (pascalaldo/bigg_models_data), a genome-scale metabolic model of an organism or community that the file does not name: 6 reactions and 26 genes.
The model file names no subsystems; reactions are grouped by the subsystem or pathway that their identifiers have in BiGG, VMH, KEGG or MetaCyc, so a group may be only a fragment of its pathway.

reaction | equation | compartment | EC | gene rule | PMID
CELLBpts_2 | Cellobiose [extracellular space] + 2 H+ [cytosol] + Phosphoenolpyruvate [cytosol] => Cellobiose 6 phosphate C12H21O14P [cytosol] + Pyruvate [cytosol] | several | - | CLOINNGCF_009874155_00740 or CLOINNGCF_009874155_13945 or (CLOINNGCF_009874155_10280 and CLOINNGCF_009874155_18085) or (CLOINNGCF_009874155_00735 and CLOINNGCF_009874155_00740 and CLOINNGCF_009874155_20165) or (CLOINNGCF_009874155_01780 and CLOINNGCF_009874155_01785 and CLOINNGCF_009874155_01790) | -
DACHpts | Diacetylchitobiose [extracellular space] + Phosphoenolpyruvate [cytosol] => Diacetylchitobiose-6-phosphate [cytosol] + Pyruvate [cytosol] | several | - | CLOINNGCF_009874155_06625 and CLOINNGCF_009874155_06630 and CLOINNGCF_009874155_06635 | -
FUCpts | L-fuculose [extracellular space] + Phosphoenolpyruvate [cytosol] => L-Fuculose 1-phosphate [cytosol] + Pyruvate [cytosol] | several | - | - | -
GLCADpts | Alpha D-glucose [extracellular space] + Phosphoenolpyruvate [cytosol] => Alpha-D-glucose 6 phosphate [cytosol] + Pyruvate [cytosol] | several | - | CLOINNGCF_009874155_04285 or CLOINNGCF_009874155_13345 or CLOINNGCF_009874155_13625 or CLOINNGCF_009874155_13640 or (CLOINNGCF_009874155_13355 and CLOINNGCF_009874155_18000) | -
D-sorbitol transport via PEP:Pyr PTS | Phosphoenolpyruvate [cytosol] + D-Sorbitol [extracellular space] => Pyruvate [cytosol] + D-Sorbitol 6-phosphate [cytosol] | several | - | (CLOINNGCF_009874155_07890 and CLOINNGCF_009874155_14655) or (CLOINNGCF_009874155_16005 and CLOINNGCF_009874155_20785 and CLOINNGCF_009874155_20790) or (CLOINNGCF_009874155_15190 and CLOINNGCF_009874155_20785 and CLOINNGCF_009874155_20790 and CLOINNGCF_009874155_20795) | -
TGTpts | Phosphoenolpyruvate [cytosol] + Tagatose [extracellular space] => Pyruvate [cytosol] + D-Tagatose 6-phosphate [cytosol] | several | - | CLOINNGCF_009874155_03465 | -

Subsystem: PEP-dependent transporter